Valine, leucine and isoleucine degradation in Limosilactobacillus vaginalis
Subsystem of GEM_coregene_L_vaginalis_in_MRS (Wannesvb/2025_GEMS_syncom_vagina), a genome-scale metabolic model of Limosilactobacillus vaginalis. It holds 3 reactions and 2 genes.
The model file names no subsystems; reactions are grouped by the subsystem or pathway that their identifiers have in BiGG, VMH, KEGG or MetaCyc, so a group may be only a fragment of its pathway.

- 4-Methyl-2-oxopentanoate + CoA + NAD+ ⇌ CO2 + Isovaleryl-CoA + NADH in the cytosol. 2-oxoisovalerate dehydrogenase (acylating; 4-methyl-2-oxopentaoate) (EC 1.2.1.25), encoded by GCF_000159435_1_ASM15943v1_protein_faa_WP_003716864_1 and GCF_027156625_1_ASM2715662v1_protein_faa_WP_003716866_1.
- 3-Methyl-2-oxobutanoate + CoA + NAD+ → CO2 + Isobutyryl-CoA + NADH in the cytosol. 2-oxoisovalerate dehydrogenase (acylating; 3-methyl-2-oxobutanoate) (EC 1.2.1.25), encoded by GCF_000159435_1_ASM15943v1_protein_faa_WP_003716864_1 and GCF_027156625_1_ASM2715662v1_protein_faa_WP_003716866_1.
- (S)-3-Methyl-2-oxopentanoate + CoA + NAD+ → 2-Methylbutanoyl-CoA + CO2 + NADH in the cytosol. 2-oxoisovalerate dehydrogenase (acylating; 3-methyl-2-oxopentanoate) (EC 1.2.1.25), encoded by GCF_000159435_1_ASM15943v1_protein_faa_WP_003716864_1 and GCF_027156625_1_ASM2715662v1_protein_faa_WP_003716866_1.